Cardiolipin Biosynthesis CL(i-14:0/i-16:0/i-12:0/i-17:0) (SMP0063074, PW064033)

Organism: Homo sapiens
Category: Disease

Summary:
Cardiolipin (CL) is an important component of the inner mitochondrial membrane where it constitutes about 20% of the total lipid composition. It is essential for the optimal function of numerous enzymes that are involved in mitochondrial energy metabolism. (Wikipedia) Cardiolipin biosynthesis occurs mainly in the mitochondria, but there also exists an alternative synthesis route for CDP-diacylglycerol that takes place in the endoplasmic reticulum. This second route may supplement this pathway. All membrane-localized enzymes are coloured dark green in the image. First, dihydroxyacetone phosphate (or glycerone phosphate) from glycolysis is used by the cytosolic enzyme glycerol-3-phosphate dehydrogenase [NAD(+)] to synthesize sn-glycerol 3-phosphate. Second, the mitochondrial outer membrane enzyme glycerol-3-phosphate acyltransferase esterifies an acyl-group to the sn-1 position of sn-glycerol 3-phosphate to form 1-acyl-sn-glycerol 3-phosphate (lysophosphatidic acid or LPA). Third, the enzyme 1-acyl-sn-glycerol-3-phosphate acyltransferase converts LPA into phosphatidic acid (PA or 1,2-diacyl-sn-glycerol 3-phosphate) by esterifying an acyl-group to the sn-2 position of the glycerol backbone. PA is then transferred to the inner mitochondrial membrane to continue cardiolipin synthesis. Fourth, magnesium-dependent phosphatidate cytidylyltransferase catalyzes the conversion of PA into CDP-diacylglycerol. Fifth, CDP-diacylglycerol--glycerol-3-phosphate 3-phosphatidyltransferase synthesizes phosphatidylglycerophosphate (PGP). Sixth, phosphatidylglycerophosphatase and protein-tyrosine phosphatase dephosphorylates PGP to form phosphatidylglycerol (PG). Last, cardiolipin synthase catalyzes the synthesis of cardiolipin by transferring a phosphatidyl group from a second CDP-diacylglycerol to PG. It requires a divalent metal cation cofactor. Newly synthesized cardiolipins undergo remodeling, a process carried out by the enzyme tafazzin. A mutated tafazzin gene disrupts this post-synthetic remodeling and causes Barth syndrome (BTHS), an X-linked human disease (PMID: 16973164). BTHS patients seem to lack acyl specificity and consequently, many potential cardiolipin species can exist (PMID: 16226238).

Steps:
1. NADH + Dihydroxyacetone phosphate + Hydrogen Ion => NAD + Glycerol 3-phosphate; enzyme: Glycerol-3-phosphate dehydrogenase [NAD(+)], cytoplasmic (GPD1)
2. Isotetradecanoyl-CoA + Glycerol 3-phosphate => Coenzyme A + LPA(i-14:0/0:0); enzyme: Glycerol-3-phosphate acyltransferase 1, mitochondrial (GPAM)
3. LPA(i-14:0/0:0) + Isohexadecanoyl-CoA => Coenzyme A + PA(i-14:0/i-16:0); enzyme: 1-acyl-sn-glycerol-3-phosphate acyltransferase epsilon (AGPAT5)
4. Cytidine triphosphate + PA(i-14:0/i-16:0) => CDP-DG(i-14:0/i-16:0) + Pyrophosphate; enzyme: Phosphatidate cytidylyltransferase 2 (CDS2); EC 2.7.7.41
5. CDP-DG(i-14:0/i-16:0) + Glycerol 3-phosphate => Cytidine monophosphate + PGP(i-14:0/i-16:0); enzyme: CDP-diacylglycerol--glycerol-3-phosphate 3-phosphatidyltransferase, mitochondrial (PGS1); EC 2.7.8.5
6. Water + PGP(i-14:0/i-16:0) => PG(i-14:0/i-16:0) + Phosphate; enzyme: Phosphatidylglycerophosphatase and protein-tyrosine phosphatase 1 (PTPMT1)
7. CDP-DG(i-12:0/i-17:0) + PG(i-14:0/i-16:0) => Cytidine monophosphate + CL(i-14:0/i-16:0/i-12:0/i-17:0); enzyme: Cardiolipin synthase (CRLS1)

Linked pathways:
Glycolysis via Dihydroxyacetone phosphate

Proteins:
Phosphatidate cytidylyltransferase 2 (CDS2, O95674); Cardiolipin synthase (CRLS1, Q9UJA2); CDP-diacylglycerol--glycerol-3-phosphate 3-phosphatidyltransferase, mitochondrial (PGS1, Q32NB8); Glycerol-3-phosphate acyltransferase 1, mitochondrial (GPAM, Q9HCL2); Glycerol-3-phosphate dehydrogenase [NAD(+)], cytoplasmic (GPD1, P21695); Phosphatidylglycerophosphatase and protein-tyrosine phosphatase 1 (PTPMT1, Q8WUK0); 1-acyl-sn-glycerol-3-phosphate acyltransferase epsilon (AGPAT5, Q9NUQ2)

Metabolites:
CDP-DG(i-12:0/i-17:0); CDP-DG(i-14:0/i-16:0); CL(i-14:0/i-16:0/i-12:0/i-17:0); Coenzyme A; Cytidine monophosphate; Cytidine triphosphate; Dihydroxyacetone phosphate; Glycerol 3-phosphate; Hydrogen Ion; Isohexadecanoyl-CoA; Isotetradecanoyl-CoA; LPA(i-14:0/0:0); NAD; NADH; PA(i-14:0/i-16:0); PG(i-14:0/i-16:0); PGP(i-14:0/i-16:0); Phosphate; Pyrophosphate; Water

References:
PMID 16678169, PMID 21173190, PMID 22409430, PMID 18238778, PMID 16460752, PMID 24549054, PMID 7772607, PMID 14702039, PMID 17974005